One subsystem of Path2Models BMID000000141784, a genome-scale metabolic model of Legionella pneumophila subsp. pneumophila ATCC 43290: 10 reactions and 6 genes.
The model assigns no subsystems; reactions are grouped by the KEGG pathway of their KEGG reaction, so a group may be only a fragment of its pathway. Arrows are two-way because the pipeline did not curate directions.

1. ATP:thiamine-diphosphate phosphotransferase, EC 2.7.4.15, 2.7.6.2
   Thiamin triphosphate + ADP ⇌ ATP + Thiamine diphosphate  (intracellular)
   Genes: lp12_2489

2. ATP:thiamin-phosphate phosphotransferase, EC 2.7.4.16
   ATP + thiamine(1+) monophosphate(2-) ⇌ ADP + Thiamine diphosphate  (intracellular)
   Genes: lp12_0737

3. ATP:thiamine diphosphotransferase, EC 2.7.6.2
   H(+) + AMP + Thiamine diphosphate ⇌ ATP + Thiamine  (intracellular)
   Genes: lp12_2489

4. Thiamin diphosphate phosphohydrolase, EC 3.6.1.15
   H2O + Thiamine diphosphate ⇌ H(+) + thiamine(1+) monophosphate(2-) + phosphate  (intracellular)
   Genes: lp12_0737

5. 2-methyl-4-amino-5-hydroxymethylpyrimidine-diphosphate:4-methyl-5-(2-phosphoethyl)-thiazole 2-methyl-4-aminopyridine-5-methenyltransferase, EC 2.5.1.3
   H(+) + 2-Methyl-4-amino-5-hydroxymethylpyrimidine diphosphate + 4-methyl-5-(2-phosphonatooxyethyl)thiazole(2-) ⇌ diphosphate(3-) + thiamine(1+) monophosphate(2-)  (intracellular)
   Genes: lp12_1506

6. Thiamin-triphosphate phosphohydrolase, EC 3.6.1.28
   Thiamin triphosphate + H2O ⇌ H(+) + Thiamine diphosphate + phosphate  (intracellular)
   Genes: lp12_2489

7. glycine oxidase, EC 1.4.3.19
   2-iminoacetate ⇌ glycine  (intracellular)
   Genes: lp12_1504

8. L-cysteine:[ThiI] sulfurtransferase, EC 2.8.1.7
   L-cysteine zwitterion + [Enzyme]-cysteine ⇌ L-alanine zwitterion + [Enzyme]-S-sulfanylcysteine  (intracellular)
   Genes: lp12_0610 or lp12_1684

9. ATP:4-amino-2-methyl-5-phosphomethylpyrimidine phosphotransferase, EC 2.7.4.7
   2-Methyl-4-amino-5-hydroxymethylpyrimidine diphosphate + ADP ⇌ ATP + 4-amino-2-methyl-5-phosphonatomethylpyrimidine(2-)  (intracellular)
   Genes: lp12_1506

10. ATP:4-amino-5-hydroxymethyl-2-methylpyrimidine 5-phosphotransferase, EC 2.7.1.49
   H(+) + ADP + 4-amino-2-methyl-5-phosphonatomethylpyrimidine(2-) ⇌ ATP + 4-amino-5-hydroxymethyl-2-methylpyrimidine  (intracellular)
   Genes: lp12_1506

Subsystem: Thiamine metabolism